One subsystem of CFT073 (PaulineGHG/aucomana), a genome-scale metabolic model of an organism or community that the file does not name: 3 reactions and 3 genes.

reaction | equation | compartment | EC | gene rule | PMID
L-aspartate oxidase | L-aspartate + dioxygen => H+ + 2-iminosuccinate + hydrogen peroxide | cytosol | - | (c3098) or (c0825) | -
Quinolinate synthetase A | 2-iminosuccinate + glycerone phosphate => quinolinate + 2 H2O + phosphate | cytosol | - | c0825 | -
Nicotinate-nucleotide pyrophosphorylase (carboxylating) | 5-phospho-α-D-ribose 1-diphosphate + quinolinate + 2 H+ => β-nicotinate D-ribonucleotide + diphosphate + CO2 | cytosol | - | c0128 | -

Genes: c3098, c0825, c0128

Subsystem: superpathway of nicotine biosynthesis